Path2Models BMID000000141369: Carbon fixation pathways in prokaryotes
Organism: Clostridium perfringens (strain SM101 / Type A)
22 reactions and 34 genes.
The model assigns no subsystems; reactions are grouped by the KEGG pathway of their KEGG reaction, so a group may be only a fragment of its pathway. Arrows are two-way because the pipeline did not curate directions.

reaction | equation | compartment | EC | gene rule | PMID
Acetyl-CoA:acetyl-CoA C-acetyltransferase | CoA + acetoacetyl-CoA(4-) ⇌ 2 acetyl-CoA(4-) | intracellular | 2.3.1.16, 2.3.1.9 | CPR_2170 | -
acetyl-CoA:phosphate acetyltransferase | CoA + acetyl phosphate(2-) ⇌ acetyl-CoA(4-) + phosphate | intracellular | 2.3.1.8 | CPR_1696 or MetaCyc_GI76_1707_MONOMER | -
Acetyl-CoA:carbon-dioxide ligase (ADP-forming) | H(+) + malonyl-CoA(5-) + ADP + phosphate ⇌ acetyl-CoA(4-) + ATP + bicarbonate | intracellular | 6.4.1.2 | CPR_1140 or CPR_1142 or CPR_1143 or CPR_1144 | -
pyruvate:ferredoxin 2-oxidoreductase (CoA-acetylating) | H(+) + CO(2) + reduced ferredoxin + acetyl-CoA(4-) ⇌ CoA + oxidized ferredoxin + pyruvate | intracellular | 1.2.7.-, 1.2.7.1 | CPR_2032 or CPR_1169 | -
carbon-monoxide,water:ferredoxin oxidoreductase | CO(2) + reduced ferredoxin ⇌ oxidized ferredoxin + H2O + carbon monoxide(1+) | intracellular | 1.2.7.4 | CPR_1766 | -
ATP:pyruvate,phosphate phosphotransferase | pyruvate + ATP + phosphate ⇌ H(+) + diphosphate(3-) + AMP + phosphoenolpyruvate | intracellular | 2.7.9.1 | CPR_1983 or MetaCyc_GI76_1994_MONOMER | -
phosphate:oxaloacetate carboxy-lyase (adding phosphate;phosphoenolpyruvate-forming) | H(+) + oxaloacetate + phosphate ⇌ CO(2) + H2O + phosphoenolpyruvate | intracellular | 4.1.1.31 | CPR_1157 | -
ATP:pyruvate,water phosphotransferase | H2O + pyruvate + ATP ⇌ 2 H(+) + AMP + phosphoenolpyruvate + phosphate | intracellular | 2.7.9.2 | CPR_0342 or CPR_1103 or CPR_2116 | -
Acetate:CoA ligase (AMP-forming) | diphosphate(3-) + AMP + acetyl-CoA(4-) ⇌ CoA + acetate + ATP | intracellular | 6.2.1.1 | - | -
ATP:acetate phosphotransferase | acetyl phosphate(2-) + ADP ⇌ acetate + ATP | intracellular | 2.7.2.1, 2.7.2.15 | CPR_0206 or CPR_1695 or MetaCyc_GI76_224_MONOMER or MetaCyc_GI76_1706_MONOMER | -
acetyl-CoA:oxaloacetate C-acetyltransferase [(pro-S)-carboxymethyl-forming, ADP-phosphorylating] | CoA + citrate + ATP ⇌ acetyl-CoA(4-) + oxaloacetate + ADP + phosphate | intracellular | 2.3.3.8, 4.1.3.6 | CPR_1163 or CPR_1164 or CPR_1165 | -
(S)-malate:NAD+ oxidoreductase | H(+) + NADH(2-) + oxaloacetate ⇌ NAD(+) + (S)-malate | intracellular | 1.1.1.299, 1.1.1.37, 1.1.1.38 | MetaCyc_GI76_117_MONOMER | -
(S)-malate hydro-lyase (fumarate-forming) | H2O + fumarate(2-) ⇌ (S)-malate | intracellular | 4.2.1.2 | - | -
(S)-3-Hydroxybutanoyl-CoA:NAD+ oxidoreductase | H(+) + NADH(2-) + acetoacetyl-CoA(4-) ⇌ (S)-3-hydroxybutanoyl-CoA(4-) + NAD(+) | intracellular | 1.1.1.157, 1.1.1.211, 1.1.1.35 | CPR_2283 | -
(S)-3-Hydroxybutanoyl-CoA hydro-lyase | H2O + crotonoyl-CoA(4-) ⇌ (S)-3-hydroxybutanoyl-CoA(4-) | intracellular | 4.2.1.-, 4.2.1.116, 4.2.1.17, 4.2.1.55 | CPR_2287 or MetaCyc_GI76_2301_MONOMER | -
5-methyltetrahydrofolate:NAD+ oxidoreductase | H(+) + NADH(2-) + (6R)-5,10-methylenetetrahydrofolate ⇌ 5-methyltetrahydrofolate(2-) + NAD(+) | intracellular | 1.5.1.20 | - | -
5,10-methylenetetrahydrofolate:NADP+ oxidoreductase | (6R)-5,10-methylenetetrahydrofolate + NADP(+) ⇌ (6R)-5,10-methenyltetrahydrofolate + NADPH | intracellular | 1.5.1.5 | CPR_1791 or MetaCyc_GI76_1802_MONOMER | -
5,10-Methenyltetrahydrofolate 5-hydrolase (decyclizing) | H2O + (6R)-5,10-methenyltetrahydrofolate ⇌ H(+) + 10-formyltetrahydrofolate(2-) | intracellular | 3.5.4.9, 6.3.4.3 | CPR_1791 or MetaCyc_GI76_1848_MONOMER | -
Formate:tetrahydrofolate ligase (ADP-forming) | ATP + formate + (6S)-5,6,7,8-tetrahydrofolate ⇌ 10-formyltetrahydrofolate(2-) + ADP + phosphate | intracellular | 3.5.4.9, 6.3.4.3 | CPR_2471 or CPR_0674 or CPR_0675 or MetaCyc_GI76_2488_MONOMER | -
citrate hydro-lyase (cis-aconitate-forming) | H2O + cis-aconitate(3-) ⇌ citrate | intracellular | 4.2.1.3, 4.2.1.4 | - | -
Vinylacetyl-CoA delta3-delta2-isomerase | crotonoyl-CoA(4-) ⇌ vinylacetyl-CoA(4-) | intracellular | 5.3.3.3 | - | -
4-hydroxybutanoyl-CoA hydro-lyase | H2O + vinylacetyl-CoA(4-) ⇌ 4-hydroxybutyryl-CoA(4-) | intracellular | 4.2.1.120 | - | -